Cardiolipin Biosynthesis CL(15:0/i-17:0/18:2(9Z,11Z)/19:0) (SMP0223173)

Organism: Homo sapiens
Category: Metabolite Pathway / Metabolic

Description
Cardiolipin (CL) is an important component of the inner mitochondrial membrane where it constitutes about 20% of the total lipid composition. It is essential for the optimal function of numerous enzymes that are involved in mitochondrial energy metabolism (Wikipedia). Cardiolipin biosynthesis occurs mainly in the mitochondria, but there also exists an alternative synthesis route for CDP-diacylglycerol that takes place in the endoplasmic reticulum. This second route may supplement this pathway. All membrane-localized enzymes are coloured dark green in the image. First, dihydroxyacetone phosphate (or glycerone phosphate) from glycolysis is used by the cytosolic enzyme glycerol-3-phosphate dehydrogenase [NAD(+)] to synthesize sn-glycerol 3-phosphate. Second, the mitochondrial outer membrane enzyme glycerol-3-phosphate acyltransferase esterifies an acyl-group to the sn-1 position of sn-glycerol 3-phosphate to form 1-acyl-sn-glycerol 3-phosphate (lysophosphatidic acid or LPA). Third, the enzyme 1-acyl-sn-glycerol-3-phosphate acyltransferase converts LPA into phosphatidic acid (PA or 1,2-diacyl-sn-glycerol 3-phosphate) by esterifying an acyl-group to the sn-2 position of the glycerol backbone. PA is then transferred to the inner mitochondrial membrane to continue cardiolipin synthesis. Fourth, magnesium-dependent phosphatidate cytidylyltransferase catalyzes the conversion of PA into CDP-diacylglycerol. Fifth, CDP-diacylglycerol--glycerol-3-phosphate 3-phosphatidyltransferase synthesizes phosphatidylglycerophosphate (PGP). Sixth, phosphatidylglycerophosphatase and protein-tyrosine phosphatase dephosphorylates PGP to form phosphatidylglycerol (PG). Last, cardiolipin synthase catalyzes the synthesis of cardiolipin by transferring a phosphatidyl group from a second CDP-diacylglycerol to PG. It requires a divalent metal cation cofactor.

Reactions among these elements
1. Dihydroxyacetone phosphate + NADH => Glycerol 3-phosphate + NAD; catalysed by Glycerol-3-phosphate dehydrogenase [NAD(+)], cytoplasmic (GPD1)
2. CDP-DG(15:0/15:0) + Glycerol 3-phosphate => PGP(15:0/15:0) + Cytidine monophosphate; catalysed by CDP-diacylglycerol--glycerol-3-phosphate 3-phosphatidyltransferase, mitochondrial

Proteins
Glycerol-3-phosphate dehydrogenase [NAD(+)], cytoplasmic (GPD1, P21695); 1-Acyl-sn-glycerol-3-phosphate acyltransferase epsilon (AGPAT5, Q9NUQ2); Phosphatidate cytidylyltransferase 2 (CDS2, O95674); CDP-diacylglycerol--glycerol-3-phosphate 3-phosphatidyltransferase, mitochondrial (PGS1, Q32NB8); Phosphatidylglycerophosphatase and protein-tyrosine phosphatase 1 (PTPMT1, Q8WUK0); Cardiolipin synthase (CRLS1, Q9UJA2); Glycerol-3-phosphate acyltransferase

Genes in the diagram
GPAM

Metabolites
CDP-DG(15:0/15:0); Coenzyme A; Cytidine monophosphate; Cytidine triphosphate; Dihydroxyacetone phosphate; Glycerol 3-phosphate; Hydrogen Ion; LysoPA(15:0/0:0); NAD; NADH; Oleoyl-CoA; PA(15:0/15:0); PG(16:0/16:0); PGP(15:0/15:0); Phosphate; Pyrophosphate; Tetradecanoyl-CoA ; Water

References
PMID 16678169, PMID 21173190, PMID 22409430, PMID 16460752, PMID 24549054, PMID 7772607, PMID 14702039, PMID 17974005